A KEGG organism pathway
Organism: Cronobacter malonaticus CMCC45402 (Prokaryotes > Bacteria > Enterobacteria > Cronobacter)
The steps and any description are KEGG's general ones. This genome's genes are matched to them by orthology.

## Reaction sequence 1
1) Nitrate => Nitrite. Nitrite + Acceptor + H2O <=> Nitrate + Reduced acceptor (R00798, EC 1.7.99.-). Catalysed by nitrate reductase / nitrite oxidoreductase, alpha subunit: P262_02507; nitrate reductase / nitrite oxidoreductase, beta subunit: P262_02509; assimilatory nitrate reductase catalytic subunit: P262_02496; nitrate reductase gamma subunit: P262_02512. Alternatively: Nitrate + Hydroquinone <=> Nitrite + Quinone + H2O (R09497, EC 1.7.5.1). Catalysed by nitrate reductase / nitrite oxidoreductase, alpha subunit: P262_02507; nitrate reductase / nitrite oxidoreductase, beta subunit: P262_02509; nitrate reductase gamma subunit: P262_02512.
2) Nitrite => Ammonia. Ammonia + 3 NAD+ + 2 H2O <=> Nitrite + 3 NADH + 3 H+ (R00787, EC 1.7.1.15, 1.7.1.4). Catalysed by nitrite reductase [NAD(P)H]: P262_02494; nitrite reductase (NADH) large subunit: P262_00440; nitrite reductase (NADH) small subunit: P262_00439.

Name of this pathway: Nitrogen cycle - Cronobacter malonaticus CMCC45402
KEGG pathway csi01310
Class: Pathway map

## Modules complete in this genome
Assimilatory nitrate reduction, nitrate => ammonia (M00531)
Dissimilatory nitrate reduction, nitrate => ammonia (M00530)
